Vitamin B6 metabolism in Pseudomonas aeruginosa PAO1
Subsystem of iPAE1146_1 (CMMrB/MetabolicNetworkCCBH4851), a genome-scale metabolic model of Pseudomonas aeruginosa PAO1. It holds 14 reactions and 10 genes.

1. Erythrose 4-phosphate dehydrogenase (rxn01331), EC 1.2.1.72
   NAD + H2O + D-Erythrose4-phosphate => NADH + 2 H+ + 4-Phosphoerythronate  (cytoplasm)
   Genes: epd

2. Erythronate 4-phosphate (4per) dehydrogenase (rxn02939), EC 1.1.1.290
   NAD + 4-Phosphoerythronate <=> NADH + H+ + 2-Oxo-3-hydroxy-4-phosphobutanoate  (cytoplasm)
   Genes: pdxB

3. O-Phospho-4-hydroxy-L-threonine:2-oxoglutarate aminotransferase (rxn03445), EC 2.6.1.52
   2-Oxoglutarate + 4-(Phosphonooxy)-threonine <=> L-Glutamate + 2-Oxo-3-hydroxy-4-phosphobutanoate  (cytoplasm)
   Genes: serC

4. Glutamine transaminase (rxn13803)
   L-Glutamate + Pyridoxal phosphate <=> 2-Oxoglutarate + Pyridoxamine phosphate  (cytoplasm)
   Genes: glyA2 or glyA1

5. pyridoxamine-phosphate oxidase (rxn00208), EC 1.4.3.5
   H2O + O2 + Pyridoxamine phosphate => H2O2 + NH3 + Pyridoxal phosphate  (cytoplasm)
   Genes: pdxH

6. pyridoxal kinase (Pyridoxal) (rxn00124), EC 2.7.1.35
   ATP + Pyridoxal <=> ADP + Pyridoxal phosphate  (cytoplasm)
   Genes: pdxY

7. pyridoxal kinase (Pyridoxamine) (rxn01807), EC 2.7.1.35
   ATP + PM <=> ADP + Pyridoxamine phosphate  (cytoplasm)
   Genes: pdxY

8. NAD-dependent threonine 4-phosphate dehydrogenase (rxn03951), EC 1.1.1.262
   NAD + 4-(Phosphonooxy)-threonine <=> NADH + H+ + 2-Amino-3-oxo-4-phosphonooxybutyrate  (cytoplasm)
   Genes: pdxA

9. 4-Hydroxy-L-threonine synthase (rxn03446), EC 4.2.3.1
   H2O + 4-(Phosphonooxy)-threonine => H+ + Phosphate + 4-Hydroxy-L-threonine  (cytoplasm)
   Genes: thrC

10. pyridoxal oxidase (rxn09566), EC 1.2.3.1, 1.2.3.8
   2 H2O + 0.5 O2 + NH3 + Pyridoxal => 2 H2O2 + PM  (cytoplasm)
   Genes: pdxH

11. pyridoxine 5-phosphate oxidase (rxn01252), EC 1.1.3.12, 1.4.3.5
   O2 + Pyridoxol => H2O2 + Pyridoxal  (cytoplasm)
   Genes: pdxH

12. pyridoxine oxidase (rxn00209), EC 1.4.3.5
   O2 + Pyridoxine phosphate => H2O2 + Pyridoxal phosphate  (cytoplasm)
   Genes: pdxH

13. Pyridoxine 5-phosphate phosphatase (rxn01398), EC 3.1.3.74
   H2O + Pyridoxine phosphate => H+ + Phosphate + Pyridoxol  (cytoplasm)
   Genes: phoA

14. pyridoxal kinase (Pyridoxine) (rxn01396), EC 2.7.1.35
   ATP + Pyridoxol <=> ADP + Pyridoxine phosphate  (cytoplasm)
   Genes: pdxY